One subsystem of AGORA2 Clostridium clostridioforme CM201, a genome-scale metabolic model of Clostridium clostridioforme CM201, version 2.01: 4 reactions and 3 genes.

1. Adenine Phosphoribosyltransferase, EC 2.4.2.7, 2.4.2.8
   Adenine + 5-Phospho-alpha-D-ribose 1-diphosphate → AMP + Diphosphate  (cytosol)
   Genes: g.32465.CDS.1115

2. Guanine Phosphoribosyltransferase, EC 2.4.2.22, 2.4.2.7, 2.4.2.8
   Guanine + 5-Phospho-alpha-D-ribose 1-diphosphate → GMP + Diphosphate  (cytosol)
   Genes: g.32465.CDS.1228

3. Hypoxanthine Phosphoribosyltransferase (Hypoxanthine), EC 2.4.2.8
   Hypoxanthine + 5-Phospho-alpha-D-ribose 1-diphosphate → IMP + Diphosphate  (cytosol)
   Genes: g.32465.CDS.1228

4. uracil phosphoribosyltransferase, EC 2.4.2.9
   5-Phospho-alpha-D-ribose 1-diphosphate + uracil → Diphosphate + UMP  (cytosol)
   Genes: g.32465.CDS.5136 and unknown gene

Subsystem: Nucleotide salvage pathway